One subsystem of SRR9220772.asm1 (Gibbons-Lab/2021_microbiome_course_data), a genome-scale metabolic model of an organism or community that the file does not name: 13 reactions and 4 genes.
The model file names no subsystems; reactions are grouped by the subsystem or pathway that their identifiers have in BiGG, VMH, KEGG or MetaCyc, so a group may be only a fragment of its pathway.

1. 3-ketoacyl-CoA thiolase
   3-Oxododecanoyl-CoA + CoA => Acetyl-CoA + Decanoyl-CoA (n-C10:0CoA)  (cytosol)

2. Acetyl-CoA C-acyltransferase (butanoyl-CoA) (r), EC 2.3.1.16, 2.3.1.9
   Acetyl-CoA + Butanoyl-CoA <=> 3-Oxohexanoyl-CoA + CoA  (cytosol)
   Rhea 31111, 31112; KEGG R01177; MetaNetX MNXR95196

3. Acetyl-CoA C-acyltransferase (hexanoyl-CoA) (r), EC 2.3.1.9
   Acetyl-CoA + Hexanoyl-CoA (n-C6:0CoA) <=> 3-Oxooctanoyl-CoA + CoA  (cytosol)
   MetaNetX MNXR95197

4. Acetyl-CoA carboxylase, EC 6.4.1.2
   Acetyl-CoA + ATP + Bicarbonate => ADP + H+ + Malonyl CoA + Phosphate  (cytosol)
   Genes: k141_12_222 or k141_12_223 or (k141_12_222 and k141_12_223)
   Rhea 11308, 11309; KEGG R00742; MetaNetX MNXR95219

5. Malonyl-CoA-ACP transacylase, EC 2.3.1.-, 2.3.1.0, 2.3.1.39, 2.3.1.85, 2.3.1.86
   Acyl carrier protein + Malonyl CoA <=> CoA + Malonyl-[acyl-carrier protein]  (cytosol)
   Genes: k141_12_221
   KEGG R01626; MetaNetX MNXR101421

6. Acetyl-CoA:oxalate CoA-transferase
   Acetyl-CoA + Oxalate <=> Acetate + Oxalyl-CoA  (cytosol)
   Genes: k141_10_88

7. Acyl-CoA dehydrogenase (butanoyl-CoA)
   Crotonoyl-CoA + FADH2 => Butanoyl-CoA + FAD  (cytosol)

8. Acyl-CoA dehydrogenase (hexadecanoyl-CoA), EC 1.3.3.6, 1.3.8.7, 1.3.8.8, 1.3.8.9, 1.3.99.-, 1.3.99.3
   FAD + Palmitoyl-CoA (n-C16:0CoA) <=> FADH2 + Trans-Hexadec-2-enoyl-CoA  (cytosol)
   Rhea 30747, 30748; KEGG R01279; MetaNetX MNXR95301

9. 3-cis-2-trans-enoyl-CoA isomerase, EC 5.3.3.8
   Hexadecenoyl-CoA (n-C16:1CoA) <=> Trans-Hexadec-2-enoyl-CoA  (cytosol)
   MetaNetX MNXR96941

10. 3-hydroxyacyl-CoA dehydratase (3-hydroxydecanoyl-CoA), EC 4.2.1.17, 4.2.1.74
   (S)-3-Hydroxydecanoyl-CoA <=> Trans-Dec-2-enoyl-CoA + H2O  (cytosol)
   Rhea 31191, 31192; KEGG R04744; MetaNetX MNXR97889

11. 3-hydroxyacyl-CoA dehydrogenase (3-oxodecanoyl-CoA), EC 1.1.1.211, 1.1.1.35
   (S)-3-Hydroxydecanoyl-CoA + NAD+ => 3-Oxodecanoyl-CoA + H+ + NADH  (cytosol)
   Rhea 31187, 31188; KEGG R04743; MetaNetX MNXR100545

12. 3-hydroxyacyl-CoA dehydrogenase (3-oxotetradecanoyl-CoA), EC 1.1.1.211, 1.1.1.35
   3-Oxotetradecanoyl-CoA + H+ + NADH <=> (S)-3-Hydroxytetradecanoyl-CoA + NAD+  (cytosol)
   Rhea 31167, 31168; KEGG R04739; MetaNetX MNXR100547

13. 3-hydroxyacyl-CoA dehydratase (3-hydroxytetradecanoyl-CoA), EC 4.2.1.17, 4.2.1.74
   (S)-3-Hydroxytetradecanoyl-CoA <=> H2O + Trans-Tetradec-2-enoyl-CoA  (cytosol)
   Rhea 31171, 31172; KEGG R04740; MetaNetX MNXR97891

Subsystem: Membrane Lipid Metabolism